# Cardiolipin Biosynthesis CL(14:1(11Z)/15:0/15:1(11Z)/16:1(9Z)) (PW009708)

Organism: Saccharomyces cerevisiae S288C
Source: YMDB

## Reactions of these enzymes among the pathway's metabolites
1. PA(14:1(11Z)/15:0) + Hydrogen Ion + Cytidine triphosphate => Pyrophosphate + CDP-DG(14:1(11Z)/15:0); enzyme: Phosphatidate cytidylyltransferase (CDS1), Phosphatidate cytidylyltransferase, mitochondrial (TAM41)
2. CDP-DG(14:1(11Z)/15:0) + Glycerol 3-phosphate => PGP(16:0/16:0) + Hydrogen Ion + Cytidine monophosphate; enzyme: CDP-diacylglycerol--glycerol-3-phosphate 3-phosphatidyltransferase (PGS1)
3. PGP(16:0/16:0) + water => phosphate + PG(16:0/16:0); enzyme: Phosphatidylglycerophosphatase GEP4, mitochondrial (GEP4)
4. PG(16:0/16:0) + CDP-DG(15:1(11Z)/16:1(9Z)) => Cytidine monophosphate + Hydrogen Ion + CL(14:1(11Z)/15:0/15:1(11Z)/16:1(9Z)); enzyme: Cardiolipin synthase (CRD1)
5. CL(14:1(11Z)/15:0/15:1(11Z)/16:1(9Z)) => 1-MLCL(0:0/16:0/16:0/16:0); enzyme: Cld1p (N1P9W4)
6. 2-MLCL(16:0/16:0/16:0/0:0) => CL(14:1(11Z)/15:0/15:1(11Z)/16:1(9Z)); enzyme: Taz1p (N1NWI7)

## Proteins
Probable 1-acyl-sn-glycerol-3-phosphate acyltransferase (SLC1, YDL052C, P33333); Glycerol-3-phosphate O-acyltransferase 1 (GPT1, YBL011W, P32784); Glycerol-3-phosphate O-acyltransferase 2 (GPT2, YKR067W, P36148); Lysophospholipid acyltransferase (ALE1, YOR175C, Q08548); CDP-diacylglycerol--glycerol-3-phosphate 3-phosphatidyltransferase (PGS1, YCL004W, P25578); Phosphatidate cytidylyltransferase (CDS1, YBR029C, P38221); Cardiolipin synthase (CRD1, YDL142C, Q07560); Lipase 5 (TGL5, YOR081C, Q12043); Lipase 4 (TGL4, YKR089C, P36165); Phosphatidylglycerophosphatase GEP4, mitochondrial (GEP4, YHR100C, P38812); Taz1p (N1NWI7); Cld1p (N1P9W4); Mitochondrial distribution and morphology protein 35 (MDM35, YKL053C-A, O60200); Mitochondrial distribution and morphology protein 10 (MDM10, YAL010C, P18409); Maintenance of mitochondrial morphology protein 1 (MMM1, YLL006W, P41800); Mitochondrial distribution and morphology protein 34 (MDM34, YGL219C, P53083); Phosphatidate cytidylyltransferase, mitochondrial (TAM41, YGR046W, P53230); Protein UPS1, mitochondrial (UPS1, YLR193C, Q05776); Lysophosphatidic acid:oleoyl-CoA acyltransferase 1 (LOA1, YPR139C, Q06508); Mitochondrial distribution and morphology protein 12 (MDM12, YOL009C, Q92328)

## Metabolites
Coenzyme A; Glycerol 3-phosphate; Pyrophosphate; LPA(16:0/0:0); Cytidine triphosphate; Palmityl-CoA; Dihydroxyacetone phosphate; Cytidine monophosphate; NADPH; NADP; hexadec-2-enoyl-CoA; palmitoyl-CoA; hydron; water; phosphate; PA(16:0/16:1(9Z)); CL(14:1(11Z)/15:0/15:1(11Z)/16:1(9Z)); 1-MLCL(0:0/16:0/16:0/16:0); 2-MLCL(16:0/16:0/16:0/0:0); CDP-DG(14:1(11Z)/15:0); CDP-DG(15:1(11Z)/16:1(9Z)); PA(14:1(11Z)/15:0); PGP(16:0/16:0); PG(16:0/16:0); Glycerone phosphate